Carbon fixation in photosynthetic organisms in Pseudomonas aeruginosa PAO1
Subsystem of iMO1086 (pauljensen/metdraw), a genome-scale metabolic model of Pseudomonas aeruginosa PAO1. It holds 3 reactions and 12 genes.

1. (3R)-3-Hydroxyoctadecanoyl-[acyl-carrier-protein] hydro-lyase (IR09686)
   R-3-hydroxy-octadecanoyl-ACP → H2O + Octadecenoyl-ACP (n-C18:1ACP)  (cytoplasm)
   Genes: PA4198

2. (3R)-3-Hydroxydecanoyl-[acyl-carrier-protein]:NADP+ oxidoreductase (IR09645)
   3-oxodecanoyl-ACP + NADPH + H+ → NADP+ + (R)-3-Hydroxydecanoyl-[acyl-carrier protein]  (cytoplasm)
   Genes: fabG [PA2967] or PA4786 or PA1470

3. Indole-3-acetaldehyde:NAD+ oxidoreductase (IR01547)
   H2O + Indole-3-acetaldehyde + NAD+ → Indole-3-acetate + H+ + NADH  (cytoplasm)
   Genes: PA5312 or PA0219 or exaC [PA1984] or PA4022 or PA4073 or PA4189 or PA4899 or PA1027